AGORA2 Escherichia coli KTE41: Purine synthesis
Organism: Escherichia coli KTE41
13 reactions and 11 genes.

reaction | equation | compartment | EC | gene rule | PMID
adenylsuccinate lyase | N6-(1,2-Dicarboxyethyl)-AMP ⇌ AMP + Fumarate | cytosol | 4.3.2.2 | WGC_RS14715 | -
adenylosuccinate lyase | (S)-2-[5-Amino-1-(5-phospho-D-ribosyl)imidazole-4-carboxamido]succinate ⇌ 5-Amino-1-(5-Phospho-D-ribosyl)imidazole-4-carboxamide + Fumarate | cytosol | 4.3.2.2 | WGC_RS14715 | -
Phosphoribosylaminoimidazolecarboxamide Formyltransferase | 10-Formyltetrahydrofolate + 5-Amino-1-(5-Phospho-D-ribosyl)imidazole-4-carboxamide ⇌ 5-Formamido-1-(5-phospho-D-ribosyl)imidazole-4-carboxamide + 5,6,7,8-Tetrahydrofolate | cytosol | 2.1.2.3 | 1169358.3.4921_12.peg | -
IMP Cyclohydrolase | H2O + IMP ⇌ 5-Formamido-1-(5-phospho-D-ribosyl)imidazole-4-carboxamide | cytosol | 2.1.2.3, 3.5.4.10 | 1169358.3.4921_12.peg | -
Glutamine Phosphoribosyldiphosphate Amidotransferase | L-glutamine + H2O + 5-Phospho-alpha-D-ribose 1-diphosphate → L-glutamate + Diphosphate + 5-Phospho-beta-D-ribosylamine | cytosol | 2.4.2.14 | 1169358.3.3085.peg | -
phosphoribosylglycinamide synthetase | ATP + Glycine + 5-Phospho-beta-D-ribosylamine → ADP + N1-(5-Phospho-D-ribosyl)glycinamide + H+ + phosphate | cytosol | 6.3.4.13 | 1169358.3.4920.peg | -
phosphoribosylglycinamide formyltransferase, irreversible | 10-Formyltetrahydrofolate + N1-(5-Phospho-D-ribosyl)glycinamide → N2-Formyl-N1-(5-phospho-D-ribosyl)glycinamide + H+ + 5,6,7,8-Tetrahydrofolate | cytosol | 2.1.2.2 | 1169358.3.3251_3.peg | -
Phosphoribosylformylglycinamidine Synthase | ATP + N2-Formyl-N1-(5-phospho-D-ribosyl)glycinamide + L-glutamine + H2O → ADP + 2-(Formamido)-N1-(5-phospho-D-ribosyl)acetamidine + L-glutamate + H+ + phosphate | cytosol | 6.3.5.3 | 1169358.3.3314_5_6.peg or 1169358.3.3314_5_6.peg | -
phosphoribosylaminoimidazole synthase | ATP + 2-(Formamido)-N1-(5-phospho-D-ribosyl)acetamidine → ADP + 5-amino-1-(5-phospho-D-ribosyl)imidazole + 2 H+ + phosphate | cytosol | 6.3.3.1 | 1169358.3.3250_8.peg | -
Phosphoribosylaminoimidazole carboxylase | 5-amino-1-(5-phospho-D-ribosyl)imidazole + ATP + Bicarbonate → 5-amino-1-(5-phospho-D-ribosyl)imidazole-4-carboxylate + ADP + H+ + phosphate | cytosol | 4.1.1.21 | 1169358.3.1178_9.peg | -
phosphoribosylaminoimidazolesuccinocarboxamide synthase | 5-amino-1-(5-phospho-D-ribosyl)imidazole-4-carboxylate + L-aspartate + ATP → (S)-2-[5-Amino-1-(5-phospho-D-ribosyl)imidazole-4-carboxamido]succinate + ADP + H+ + phosphate | cytosol | 6.3.2.6 | 1169358.3.3226_10.peg | -
GAR transformylase-T | ATP + Formate + N1-(5-Phospho-D-ribosyl)glycinamide → ADP + N2-Formyl-N1-(5-phospho-D-ribosyl)glycinamide + H+ + phosphate | cytosol | 2.1.2.- | WGC_RS11015 | -
Insosine Kinase | ATP + Inosine → ADP + H+ + IMP | cytosol | 2.7.1.73 | WGC_RS17870 | -